lane122s000600_bin.2.o (franciscozorrilla/soil_auxo): Murein Recycling
Organism: an organism or community that the file does not name
28 reactions and 16 genes.
The model file names no subsystems; reactions are grouped by the subsystem or pathway that their identifiers have in BiGG, VMH, KEGG or MetaCyc, so a group may be only a fragment of its pathway.

- D-Alanyl-D-alanine + H2O -> 2 D-Alanine in the periplasm. D alanine D alanine dipeptidase (EC 3.4.13.22), no gene assigned. Rhea 20661, 20662; KEGG R07651; MetaNetX MNXR95675.
- H2O + Two disacharide linked murein units, pentapeptide crosslinked tetrapeptide (A2pm->D-ala) (middle of chain) -> Two linked disacharide pentapeptide and tetrapeptide murein units (uncrosslinked, middle of chain) in the periplasm. Murein D,D-endopeptidase (murein5px4p) (periplasm), encoded by k141_143278_flag_1_multi_4_0000_len_3297_2. MetaNetX MNXR101436.
- H2O + Three disacharide linked murein units (tetrapeptide crosslinked tetrapeptide (A2pm->D-ala) & tetrapeptide corsslinked tetrapeptide (A2pm->D-ala)) (middle of chain) -> Three disacharide linked murein units (tetrapeptide crosslinked tetrapeptide (A2pm->D-ala), one uncrosslinked tetrapaptide) (middle of chain) in the periplasm. Murein D,D-endopeptidase (murein4px4px4p) (periplasm), encoded by k141_143278_flag_1_multi_4_0000_len_3297_2. MetaNetX MNXR143211.
- Three disacharide linked murein units (tetrapeptide crosslinked tetrapeptide (A2pm->D-ala), one uncrosslinked tetrapaptide) (middle of chain) -> N-Acetyl-D-glucosamine(anhydrous)N-Acetylmuramyl-tetrapeptide + Two disacharide linked murein units, tetrapeptide corsslinked tetrapeptide (A2pm->D-ala) (middle of chain) in the periplasm. Murein lytic transglycosylase (murein4px4p4p) (periplasm), encoded by k141_336684_flag_1_multi_3_0000_len_3666_2 or k141_467488_flag_1_multi_2_0000_len_2779_1 or k141_90011_flag_1_multi_3_0000_len_1692_2. MetaNetX MNXR143248.
- N-Acetyl-D-glucosamine(anhydrous)N-Acetylmuramyl-tetrapeptide + H2O -> L-alanine-D-glutamate-meso-2,6-diaminoheptanedioate-D-alanine + N-Acetyl-D-glucosamine(anhydrous)N-Acetylmuramic acid in the periplasm. N-Acetyl-D-glucosamine(anhydrous)N-Acetylmuramyl-tetrapeptide amidase (periplasm), encoded by k141_358951_flag_1_multi_3_0000_len_1576_2 or k141_535488_flag_1_multi_3_0000_len_2162_1. MetaNetX MNXR95546.
- L-alanine-D-glutamate-meso-2,6-diaminoheptanedioate-D-alanine [periplasm] + ATP [cytosol] + H2O [cytosol] -> L-alanine-D-glutamate-meso-2,6-diaminoheptanedioate-D-alanine [cytosol] + ADP [cytosol] + H+ [cytosol] + Phosphate [cytosol]. Tetrapeptide (LalaDgluMdapDala) transport via ABC system (periplasm), encoded by k141_294252_flag_1_multi_3_0000_len_3552_5. MetaNetX MNXR95050.
- L-alanine-D-glutamate-meso-2,6-diaminoheptanedioate-D-alanine + H2O -> L-alanine-D-glutamate-meso-2,6-diaminoheptanedioate + D-Alanine in the cytosol. Tetrapeptide L,D-carboxypeptidase, no gene assigned. MetaNetX MNXR95049.
- L-alanine-D-glutamate-meso-2,6-diaminoheptanedioate + ATP + UDP-N-acetylmuramate -> ADP + H+ + Phosphate + UDP-N-acetylmuramoyl-L-alanyl-D-gamma-glutamyl-meso-2,6-diaminopimelate in the cytosol. UDP-N-acetylmuramate:L-alanyl-gamma-D-glutamyl-meso-diaminopimelate ligase, no gene assigned. MetaNetX MNXR143440.
- N-Acetyl-D-glucosamine(anhydrous)N-Acetylmuramic acid [periplasm] + H+ [periplasm] -> N-Acetyl-D-glucosamine(anhydrous)N-Acetylmuramic acid [cytosol] + H+ [cytosol]. GlcNAc-anhMurNAc transport in via proton symport (periplasm), encoded by k141_70058_flag_1_multi_4_0000_len_3211_2. MetaNetX MNXR95555.
- N-Acetyl-D-glucosamine(anhydrous)N-Acetylmuramic acid + H2O -> N-Acetyl-D-glucosamine + 1,6-anhydrous-N-Acetylmuramate in the cytosol. N-Acetyl-D-glucosamine(anhydrous)N-Acetylmuramyl beta -1,4-N-acetylglucosaminidase, encoded by k141_344941_flag_1_multi_3_0000_len_2032_2. MetaNetX MNXR95550.
- N-Acetyl-D-glucosamine + ATP -> N-Acetyl-D-glucosamine 6-phosphate + ADP + H+ in the cytosol. N-acetylglucosamine kinase (EC 2.7.1.59), no gene assigned. Rhea 17417, 17418; KEGG R01201; MetaNetX MNXR95249.
- 1,6-anhydrous-N-Acetylmuramate + ATP + H2O -> N-acetylmuramate 6-phosphate + ADP + H+ in the cytosol. 1,6-anhydrous-N-Acetylmuramate kinase, encoded by k141_267800_flag_1_multi_4_0000_len_3039_1. MetaNetX MNXR95840.
- N-Acetyl-D-glucosamine(anhydrous)N-Acetylmuramyl-tetrapeptide [periplasm] + H+ [periplasm] -> N-Acetyl-D-glucosamine(anhydrous)N-Acetylmuramyl-tetrapeptide [cytosol] + H+ [cytosol]. GlcNAc-anhMurNAc tetrapeptide transport in via proton symport (periplasm), encoded by k141_70058_flag_1_multi_4_0000_len_3211_2. MetaNetX MNXR95549.
- N-Acetyl-D-glucosamine(anhydrous)N-Acetylmuramyl-tetrapeptide + H2O -> L-alanine-D-glutamate-meso-2,6-diaminoheptanedioate-D-alanine + N-Acetyl-D-glucosamine(anhydrous)N-Acetylmuramic acid in the cytosol. N-Acetyl-D-glucosamine(anhydrous)N-Acetylmuramyl-tetrapeptide amidase, encoded by k141_319728_flag_1_multi_3_0000_len_3027_3. MetaNetX MNXR95546.
- N-Acetyl-D-glucosamine(anhydrous)N-Acetylmuramyl-tetrapeptide + H2O -> N-Acetyl-D-glucosamine + 1,6-anhydrous-N-Acetylmuramyl-tetrapeptide in the cytosol. N-Acetyl-D-glucosamine(anhydrous)N-Acetylmuramyl-tetrapeptide beta -1,4-N-acetylglucosaminidase, encoded by k141_344941_flag_1_multi_3_0000_len_2032_2. MetaNetX MNXR95548.
- 1,6-anhydrous-N-Acetylmuramyl-tetrapeptide + H2O -> L-alanine-D-glutamate-meso-2,6-diaminoheptanedioate-D-alanine + 1,6-anhydrous-N-Acetylmuramate in the cytosol. Anhydrous-N-Acetylmuramyl-tetrapeptide amidase, encoded by k141_319728_flag_1_multi_3_0000_len_3027_3. MetaNetX MNXR95793.
- H2O + Two disacharide linked murein units, tetrapeptide corsslinked tetrapeptide (A2pm->D-ala) (middle of chain) -> Two linked disacharide tetrapeptide murein units (uncrosslinked, middle of chain) in the periplasm. Murein D,D-endopeptidase (murein4px4p) (periplasm), encoded by k141_143278_flag_1_multi_4_0000_len_3297_2. MetaNetX MNXR143210.
- Two linked disacharide tetrapeptide murein units (uncrosslinked, middle of chain) -> 2 N-Acetyl-D-glucosamine(anhydrous)N-Acetylmuramyl-tetrapeptide in the periplasm. Murein lytic transglycosylase (murein4p4p) (periplasm), encoded by k141_336684_flag_1_multi_3_0000_len_3666_2 or k141_467488_flag_1_multi_2_0000_len_2779_1 or k141_90011_flag_1_multi_3_0000_len_1692_2. MetaNetX MNXR143245.
- H2O + Two disacharide linked murein units, tripeptide crosslinked tripeptide (A2pm->A2pm) (middle of chain) -> Two linked disacharide tripeptide murein units (uncrosslinked, middle of chain) in the periplasm. Murein L,D-endopeptidase (murein3px3p) (periplasm), encoded by k141_220914_flag_1_multi_3_0000_len_3299_1 or k141_265655_flag_1_multi_5_0000_len_1596_1 or k141_268777_flag_1_multi_4_0000_len_4123_2 or k141_397078_flag_1_multi_3_0000_len_6767_2 or k141_397078_flag_1_multi_3_0000_len_6767_3. MetaNetX MNXR143242.
- Two linked disacharide tripeptide murein units (uncrosslinked, middle of chain) -> 2 N-Acetyl-D-glucosamine(anhydrous)N-Acetylmuramyl-tripeptide in the periplasm. Murein lytic transglycosylase (murein3p3p) (periplasm), encoded by k141_336684_flag_1_multi_3_0000_len_3666_2 or k141_467488_flag_1_multi_2_0000_len_2779_1 or k141_90011_flag_1_multi_3_0000_len_1692_2. MetaNetX MNXR143247.
- N-Acetyl-D-glucosamine(anhydrous)N-Acetylmuramyl-tripeptide + H2O -> L-alanine-D-glutamate-meso-2,6-diaminoheptanedioate + N-Acetyl-D-glucosamine(anhydrous)N-Acetylmuramic acid in the periplasm. N-Acetyl-D-glucosamine(anhydrous)N-Acetylmuramyl-tripeptide amidase (periplasm), encoded by k141_358951_flag_1_multi_3_0000_len_1576_2 or k141_535488_flag_1_multi_3_0000_len_2162_1. MetaNetX MNXR95543.
- L-alanine-D-glutamate-meso-2,6-diaminoheptanedioate [periplasm] + ATP [cytosol] + H2O [cytosol] -> L-alanine-D-glutamate-meso-2,6-diaminoheptanedioate [cytosol] + ADP [cytosol] + H+ [cytosol] + Phosphate [cytosol]. Tripeptide (LalaDgluMdap) transport via ABC system (periplasm), encoded by k141_294252_flag_1_multi_3_0000_len_3552_5. MetaNetX MNXR94970.
- N-Acetyl-D-glucosamine(anhydrous)N-Acetylmuramyl-tripeptide [periplasm] + H+ [periplasm] -> N-Acetyl-D-glucosamine(anhydrous)N-Acetylmuramyl-tripeptide [cytosol] + H+ [cytosol]. GlcNAc-anhMurNAc tripeptide transport in via proton symport (periplasm), encoded by k141_70058_flag_1_multi_4_0000_len_3211_2. MetaNetX MNXR95545.
- N-Acetyl-D-glucosamine(anhydrous)N-Acetylmuramyl-tripeptide + H2O -> L-alanine-D-glutamate-meso-2,6-diaminoheptanedioate + N-Acetyl-D-glucosamine(anhydrous)N-Acetylmuramic acid in the cytosol. N-Acetyl-D-glucosamine(anhydrous)N-Acetylmuramyl-tripeptide amidase, encoded by k141_319728_flag_1_multi_3_0000_len_3027_3. MetaNetX MNXR95543.
- N-Acetyl-D-glucosamine(anhydrous)N-Acetylmuramyl-tripeptide + H2O -> N-Acetyl-D-glucosamine + 1,6-anhydrous-N-Acetylmuramyl-tripeptide in the cytosol. N-Acetyl-D-glucosamine(anhydrous)N-Acetylmuramyl-tripeptide beta -1,4-N-acetylglucosaminidase, encoded by k141_344941_flag_1_multi_3_0000_len_2032_2. MetaNetX MNXR95544.
- 1,6-anhydrous-N-Acetylmuramyl-tripeptide + H2O -> L-alanine-D-glutamate-meso-2,6-diaminoheptanedioate + 1,6-anhydrous-N-Acetylmuramate in the cytosol. Anhydrous-N-Acetylmuramyl-tripeptide amidase, encoded by k141_319728_flag_1_multi_3_0000_len_3027_3. MetaNetX MNXR95792.
- H2O + Two disacharide linked murein units, pentapeptide corsslinked tripeptide (A2pm->A2pm) (middle of chain) -> Two linked disacharide pentapeptide and tripeptide murein units (uncrosslinked, middle of chain) in the periplasm. Murein L,D-endopeptidase (murein5px3p) (periplasm), encoded by k141_220914_flag_1_multi_3_0000_len_3299_1 or k141_265655_flag_1_multi_5_0000_len_1596_1 or k141_268777_flag_1_multi_4_0000_len_4123_2 or k141_397078_flag_1_multi_3_0000_len_6767_2 or k141_397078_flag_1_multi_3_0000_len_6767_3. MetaNetX MNXR143243.
- Two linked disacharide tetrapeptide and tripeptide murein units (uncrosslinked, middle of chain) -> N-Acetyl-D-glucosamine(anhydrous)N-Acetylmuramyl-tripeptide + N-Acetyl-D-glucosamine(anhydrous)N-Acetylmuramyl-tetrapeptide in the periplasm. Murein lytic transglycosylase (murein4p3p) (periplasm), encoded by k141_336684_flag_1_multi_3_0000_len_3666_2 or k141_467488_flag_1_multi_2_0000_len_2779_1 or k141_90011_flag_1_multi_3_0000_len_1692_2. MetaNetX MNXR143246.